Arginine biosynthesis - Mucilaginibacter sp. 21P
KEGG pathway mug00220
Organism: Mucilaginibacter sp. 21P (Prokaryotes > Bacteria > Bacteroidota > Mucilaginibacter)
Derived from the reference map by orthology, which does not show that the pathway is active here.
Only part of this genome's gene assignments is listed here.
Class: Metabolism > Amino acid metabolism

Ornithine-ammonia cycle (module M00978, partly present):
(1) Ammonia => L-Glutamine. Reaction R00253.
(2) L-Glutamine => Carbamoyl phosphate. 2 ATP + L-Glutamine + HCO3- + H2O <=> 2 ADP + Orthophosphate + L-Glutamate + Carbamoyl phosphate (R00575, EC 6.3.5.5). Catalysed by carbamoyl-phosphate synthase large subunit: carB (INP83_04585); carbamoyl-phosphate synthase small subunit: carA (INP83_20005).
(3) Carbamoyl phosphate => L-Citrulline. Reaction R01398.
(4) L-Citrulline => N-(L-Arginino)succinate. ATP + L-Citrulline + L-Aspartate <=> AMP + Diphosphate + N-(L-Arginino)succinate (R01954, EC 6.3.4.5). Catalysed by argininosuccinate synthase: argG (INP83_16280).
(5) N-(L-Arginino)succinate => L-Arginine. N-(L-Arginino)succinate <=> Fumarate + L-Arginine (R01086, EC 4.3.2.1). Catalysed by argininosuccinate lyase: argH (INP83_19060).
(6) L-Arginine => CO2 + Ammonia. Reaction R13308.

Further reactions:
N-Acetyl-L-glutamate => N-Acetyl-L-glutamate 5-phosphate. ATP + N-Acetyl-L-glutamate <=> ADP + N-Acetyl-L-glutamate 5-phosphate (R02649, EC 2.7.2.8). Catalysed by acetylglutamate kinase: argB (INP83_16320).
L-Glutamine => Ammonia. L-Glutamine + H2O <=> L-Glutamate + Ammonia (R00256, EC 3.5.1.2, 6.3.5.5). Catalysed by carbamoyl-phosphate synthase large subunit: carB; carbamoyl-phosphate synthase small subunit: carA; phosphoribosylformylglycinamidine synthase subunit PurQ / glutaminase: purQ (INP83_06085).
2-Oxoglutarate => L-Glutamate. L-Aspartate + 2-Oxoglutarate <=> Oxaloacetate + L-Glutamate (R00355, EC 2.6.1.1). Catalysed by aspartate aminotransferase: INP83_05630.
